AGORA2 Acinetobacter sp SH024: Alanine and aspartate metabolism
Organism: Acinetobacter sp SH024
9 reactions and 19 genes.

reaction | equation | compartment | EC | gene rule | PMID
Alanine Racemase | L-alanine <-> D-alanine | cytosol | 5.1.1.1 | HMPREF0013_RS0105780 or HMPREF0013_RS13885 or HMPREF0013_RS08995 | -
D-alanine--D-alanine ligase (EC 6.3.2.4) | 2 D-alanine + ATP -> ADP + D-Alanyl-D-alanine + H+ + phosphate | cytosol | 6.3.2.4 | - | -
D-Amino acid dehydrogenase | D-alanine + FAD + H2O -> FADH2 + Ammonium + Pyruvate | cytosol | 1.4.99.1 | HMPREF0013_RS0105785 or HMPREF0013_RS12890 | -
ala-L[c]:3-oxopropanoate aminotransferase | 2-methyl-3-oxopropanoate + L-alanine <-> (S)-3-aminoisobutyric acid + Pyruvate | cytosol | 2.6.1.18 | HMPREF0013_RS06735 | -
L-Asparagine Amidohydrolase / Cyanoamino Acid Metabolism / Nitrogen Metabolism Ec:3.5.1.1 Ec:3.5.1.38 | L-asparagine + H2O -> L-aspartate + Ammonium | cytosol | 3.5.1.38 | HMPREF0013_RS08350 or HMPREF0013_RS17735 | -
Argininosuccinate Synthase | L-aspartate + ATP + L-citrulline -> AMP + N(omega)-(L-Arginino)succinate + H+ + Diphosphate | cytosol | 6.3.4.5 | HMPREF0013_RS10650 | -
Argininosuccinate Lyase | N(omega)-(L-Arginino)succinate <-> L-arginine + Fumarate | cytosol | 4.3.2.1 | HMPREF0013_RS16915 | -
L-aspartase | L-aspartate -> Fumarate + Ammonium | cytosol | 4.3.1.1 | HMPREF0013_RS07210 | -
Aspartate Transaminase | 2-Oxoglutarate + L-aspartate <-> L-glutamate + Oxaloacetate | cytosol | 2.6.1.1 | HMPREF0013_RS19275 or HMPREF0013_RS15660 or HMPREF0013_RS22630 or HMPREF0013_RS09140 or HMPREF0013_RS08580 or HMPREF0013_RS16705 or HMPREF0013_RS08340 or HMPREF0013_RS18930 | -

Genes: HMPREF0013_RS0105780, HMPREF0013_RS13885, HMPREF0013_RS08995, HMPREF0013_RS16915, HMPREF0013_RS10650, HMPREF0013_RS07210, HMPREF0013_RS19275, HMPREF0013_RS15660, HMPREF0013_RS22630, HMPREF0013_RS09140, HMPREF0013_RS08580, HMPREF0013_RS16705, HMPREF0013_RS08340, HMPREF0013_RS18930, HMPREF0013_RS0105785, HMPREF0013_RS12890, HMPREF0013_RS06735, HMPREF0013_RS08350, HMPREF0013_RS17735